Urea cycle in an organism or community that the file does not name
Subsystem of iMK_draft05 (jdtibochab/sensitivityAnalysis), a genome-scale metabolic model of an organism or community that the file does not name. It holds 5 reactions and 14 genes.
The model file names no subsystems; reactions are grouped by the subsystem or pathway that their identifiers have in BiGG, VMH, KEGG or MetaCyc, so a group may be only a fragment of its pathway.

reaction | equation | compartment | EC | gene rule | PMID
Ornithine carbamoyltransferase, irreversible | Carbamoyl phosphate + Ornithine ⇌ H+ + L-Citrulline + Phosphate | mitochondria | 2.1.3.3 | CylT013451-RA or CylT014529-RA or CylT019068-RA | -
Argininosuccinate synthase | ATP C10H12N5O13P3 + L-Aspartate + L-Citrulline → AMP C10H12N5O7P + Diphosphate + H+ + N(omega)-(L-Arginino)succinate | cytosol | 6.3.4.5 | CylT004969-RA or CylT007207-RA or CylT011509-RA or CylT013432-RA | -
Argininosuccinate lyase | N(omega)-(L-Arginino)succinate → Fumarate + L-Arginine | cytosol | 4.3.2.1 | CylT000434-RA or CylT004956-RA or CylT007185-RA or CylT011321-RA or CylT013033-RA | -
Arginase | H2O + L-Arginine → Ornithine + Urea CH4N2O | cytosol | 3.5.3.1 | CylT003115-RA | -
Carbamoyl-phosphate synthase (glutamine-hydrolysing) | 2 ATP C10H12N5O13P3 + Bicarbonate + H2O + L-Glutamine → 2 ADP C10H12N5O10P2 + Carbamoyl phosphate + 2 H+ + L-Glutamate + Phosphate | cytosol | 6.3.5.5 | CylT004937-RA | -

Genes: CylT013451-RA, CylT014529-RA, CylT019068-RA, CylT004969-RA, CylT007207-RA, CylT011509-RA, CylT013432-RA, CylT000434-RA, CylT004956-RA, CylT007185-RA, CylT011321-RA, CylT013033-RA, CylT003115-RA, CylT004937-RA